One subsystem of blankName (saracardoso/Metabolic_Models), a genome-scale metabolic model of Homo sapiens: 21 reactions and 29 genes.

reaction | equation | compartment | EC | gene rule | PMID
MAR04130 | ATP + galactose → ADP + alpha-D-galactose-1-phosphate + H+ | cytosol | 2.7.1.6 | GALK1 or GALK2 | -
MAR04131 | glucose-1-phosphate + UDP-galactose ⇌ alpha-D-galactose-1-phosphate + UDP-glucose | cytosol | 2.7.7.12 | GALT | -
MAR08767 | alpha-D-galactose-1-phosphate + H+ + UTP → PPi + UDP-galactose | cytosol | 2.7.7.12 | GALT | -
MAR04128 | UDP-galactose ⇌ UDP-glucose | cytosol | 5.1.3.2 | GALE | 191453, 845161
MAR04132 | galactose-1-phosphate + UDP-glucose → glucose-1-phosphate + UDP-galactose | cytosol | 2.7.7.12 | GALT | 10993714
MAR03944 | glucose-1-phosphate + H+ + UTP → PPi + UDP-glucose | cytosol | 2.7.7.9 | UGP2 | 223665, 4433565, 4436332, 6318818, 6320876, 8612650
MAR04303 | H2O + sucrose → fructose + glucose | extracellular | 3.2.1.10, 3.2.1.20, 3.2.1.48 | SI or GAA or GANC or MGAM | 12055199
MAR04832 | 3-keto-beta-D-galactose + glucose → 3-ketolactose + H2O | extracellular | 3.2.1.23 | LCT and GLB1L and GLB1 and TMPPE | 3109378 Closed in the default model.
MAR04831 | lactose + NAD+ ⇌ 3-ketolactose + H+ + NADH | extracellular | 1.1.99.13 | - | -
MAR04414 | ATP + galactose → ADP + galactose-1-phosphate + H+ | cytosol | 2.7.1.6 | GALK1 or GALK2 or FAM227B | 8908517
MAR04415 | H2O + lactose → galactose + glucose | extracellular | 3.2.1.23, 3.2.1.108 | LCT and GLB1L and GLB1 and TMPPE | 6786877
MAR04416 | galactosylglycerol + H2O → galactose + glycerol | extracellular | 3.2.1.22, 3.2.1.23 | GLA or GLB1 or RPL36A | 3569296
MAR07674 | glucose + UDP-galactose → H+ + lactose + UDP | Golgi apparatus | 2.4.1.22 | B4GALT1 or B4GALT2 or LALBA | -
MAR08761 | ATP + D-tagatose → ADP + D-tagatose-6-phosphate + H+ | cytosol | 2.7.1.3 | KHK | -
MAR04775 | D-tagatose-6-phosphate + ITP → H+ + IDP + tagatose-1,6-bisphosphate | cytosol | 2.7.1.11 | PFKP or PFKL or PFKM | 131802, 1810251 Closed in the default model.
MAR04774 | CDP + H+ + tagatose-1,6-bisphosphate → CTP + D-tagatose-6-phosphate | cytosol | 2.7.1.11 | PFKP or PFKL or PFKM | 131802, 1810251, 193556, 2987258, 6091737 Closed in the default model.
MAR08762 | D-tagatose-6-phosphate ⇌ DHAP + glyceraldehyde | cytosol | 4.1.2.13 | ALDOC or ALDOB or ALDOA or LOC112694756 | -
D-Tagatose 1-Phosphate D-Glyceraldehyde-3-Phosphate-Lyase | D-Tagatose 1-Phosphate ⇌ DHAP + glyceraldehyde | cytosol | 4.1.2.13 | ALDOB | 2996495, 6284103, 6298387
MAR08764 | H2O + lactose → galactose + glucose | lysosome | 3.2.1.108 | LCT | - Closed in the default model.
MAR08766 | galactose + H+ + NADPH ⇌ galactitol + NADP+ | cytosol | 1.1.1.21 | AKR1B1 or AKR1B10 | -
Ketohexokinase (D-Tagatose) | ATP + D-tagatose → ADP + H+ + D-Tagatose 1-Phosphate | cytosol | 2.7.1.3 | KHK | 2996495, 6284103, 6298387

Genes: UGP2, GALE, GALK1, GALK2, GALT, SI, GAA, GANC, MGAM, FAM227B, LCT, GLB1L, GLB1, TMPPE, GLA, RPL36A, PFKP, PFKL, PFKM, B4GALT1, B4GALT2, LALBA, KHK, ALDOC, ALDOB, ALDOA, LOC112694756, AKR1B1, AKR1B10

Subsystem: Galactose metabolism